A KEGG organism pathway
Organism: Rhodococcus pseudokoreensis (Prokaryotes > Bacteria > Actinomycetota > Rhodococcus)
Genes are placed on KEGG's reference pathway by orthology. The organism may not use every step.

[Reaction sequence 1]
1. beta-D-Glucose 6-phosphate => D-Glucono-1,5-lactone 6-phosphate. beta-D-Glucose 6-phosphate + NADP+ <=> D-Glucono-1,5-lactone 6-phosphate + NADPH + H+ (R02736, EC 1.1.1.363, 1.1.1.49). Catalysed by glucose-6-phosphate 1-dehydrogenase: JWS13_06590, JWS13_13410, JWS13_28035, zwf (JWS13_33505). Alternatively: beta-D-Glucose 6-phosphate + NAD+ <=> D-Glucono-1,5-lactone 6-phosphate + NADH + H+ (R10907, EC 1.1.1.363). Catalysed by glucose-6-phosphate 1-dehydrogenase: JWS13_06590, JWS13_13410, JWS13_28035, zwf.
2. D-Glucono-1,5-lactone 6-phosphate => 6-Phospho-D-gluconate. D-Glucono-1,5-lactone 6-phosphate + H2O <=> 6-Phospho-D-gluconate (R02035, EC 3.1.1.31). Catalysed by 6-phosphogluconolactonase: pgl (JWS13_06600), pgl (JWS13_28420).
3. 6-Phospho-D-gluconate => D-Ribulose 5-phosphate. 6-Phospho-D-gluconate + NADP+ <=> D-Ribulose 5-phosphate + CO2 + NADPH + H+ (R01528, EC 1.1.1.44). Catalysed by 6-phosphogluconate dehydrogenase: gndA (JWS13_06305), gnd (JWS13_25085), gnd (JWS13_28040), gnd (JWS13_28345). Alternatively: 6-Phospho-D-gluconate + NAD+ <=> D-Ribulose 5-phosphate + CO2 + NADH + H+ (R10221, EC 1.1.1.343). Catalysed by 6-phosphogluconate dehydrogenase: gndA, gnd.
4. D-Ribulose 5-phosphate <=> D-Xylulose 5-phosphate (R01529, EC 5.1.3.1). Catalysed by ribulose-phosphate 3-epimerase: rpe (JWS13_06675).
5. From the product of step 3: D-Ribulose 5-phosphate <=> D-Ribose 5-phosphate. D-Ribose 5-phosphate <=> D-Ribulose 5-phosphate (R01056, EC 5.3.1.6). Catalysed by ribose 5-phosphate isomerase B: JWS13_39355.
6. D-Ribose 5-phosphate + D-Xylulose 5-phosphate <=> Sedoheptulose 7-phosphate + D-Glyceraldehyde 3-phosphate. Sedoheptulose 7-phosphate + D-Glyceraldehyde 3-phosphate <=> D-Ribose 5-phosphate + D-Xylulose 5-phosphate (R01641, EC 2.2.1.1). Catalysed by transketolase: JWS13_06580, JWS13_28320.
7. Sedoheptulose 7-phosphate + D-Glyceraldehyde 3-phosphate <=> D-Erythrose 4-phosphate + D-Fructose 6-phosphate (R08575, EC 2.2.1.2). Catalysed by transaldolase: tal (JWS13_06585).
8. D-Erythrose 4-phosphate + D-Xylulose 5-phosphate <=> D-Fructose 6-phosphate + D-Glyceraldehyde 3-phosphate. D-Fructose 6-phosphate + D-Glyceraldehyde 3-phosphate <=> D-Erythrose 4-phosphate + D-Xylulose 5-phosphate (R01067, EC 2.2.1.1). Catalysed by transketolase: JWS13_06580, JWS13_28320.
9. D-Fructose 6-phosphate <=> alpha-D-Glucose 6-phosphate. alpha-D-Glucose 6-phosphate <=> D-Fructose 6-phosphate (R13199, EC 5.3.1.9). Catalysed by glucose-6-phosphate isomerase: pgi (JWS13_13745), pgi (JWS13_28045), pgi (JWS13_28365).
10. alpha-D-Glucose 6-phosphate <=> beta-D-Glucose 6-phosphate (R02739, EC 5.3.1.9). Catalysed by glucose-6-phosphate isomerase: pgi.

[Reaction sequence 2]
1. alpha-D-Glucose => alpha-D-Glucose 6-phosphate. ATP + alpha-D-Glucose <=> ADP + alpha-D-Glucose 6-phosphate (R01786, EC 2.7.1.2). Catalysed by glucokinase: JWS13_16170, JWS13_21735, JWS13_39440, JWS13_40630. Alternatively: Polyphosphate + alpha-D-Glucose <=> Polyphosphate + alpha-D-Glucose 6-phosphate (R02189, EC 2.7.1.63). Catalysed by polyphosphate glucokinase: JWS13_07405.
2. alpha-D-Glucose 6-phosphate <=> D-Fructose 6-phosphate. Reaction R13199 (pgi), as in step 9 of reaction sequence 1.
3. D-Fructose 6-phosphate => D-Fructose 1,6-bisphosphate. ATP + D-Fructose 6-phosphate <=> ADP + D-Fructose 1,6-bisphosphate (R00756, EC 2.7.1.11). Catalysed by ATP-dependent phosphofructokinase / diphosphate-dependent phosphofructokinase: JWS13_08785.
4. D-Fructose 1,6-bisphosphate <=> Glycerone phosphate + D-Glyceraldehyde 3-phosphate (R01068, EC 4.1.2.13). Catalysed by fructose-bisphosphate aldolase, class II: fbaA (JWS13_13895).
5. Glycerone phosphate <=> D-Glyceraldehyde 3-phosphate. D-Glyceraldehyde 3-phosphate <=> Glycerone phosphate (R01015, EC 5.3.1.1). Catalysed by triosephosphate isomerase (TIM): JWS13_06615.
6. D-Glyceraldehyde 3-phosphate <=> 3-Phospho-D-glyceroyl phosphate. D-Glyceraldehyde 3-phosphate + Orthophosphate + NAD+ <=> 3-Phospho-D-glyceroyl phosphate + NADH + H+ (R01061, EC 1.2.1.12). Catalysed by glyceraldehyde 3-phosphate dehydrogenase (phosphorylating): gap (JWS13_06625), JWS13_26545.
7. 3-Phospho-D-glyceroyl phosphate <=> 3-Phospho-D-glycerate. ATP + 3-Phospho-D-glycerate <=> ADP + 3-Phospho-D-glyceroyl phosphate (R01512, EC 2.7.2.3). Catalysed by phosphoglycerate kinase: JWS13_06620.
8. 3-Phospho-D-glycerate <=> 2-Phospho-D-glycerate. 2-Phospho-D-glycerate <=> 3-Phospho-D-glycerate (R01518, EC 5.4.2.11). Catalysed by 2,3-bisphosphoglycerate-dependent phosphoglycerate mutase: JWS13_35265.
9. 2-Phospho-D-glycerate <=> Phosphoenolpyruvate. 2-Phospho-D-glycerate <=> Phosphoenolpyruvate + H2O (R00658, EC 4.2.1.11). Catalysed by enolase 1/2/3: eno (JWS13_01005), eno (JWS13_12840).
10. Phosphoenolpyruvate => Pyruvate. ATP + Pyruvate <=> ADP + Phosphoenolpyruvate (R00200, EC 2.7.1.40). Catalysed by pyruvate kinase: pyk (JWS13_04895), pyk (JWS13_29065), pyk (JWS13_32115), pyk (JWS13_41185).

[Reaction sequence 3]
1. Acetyl-CoA + Oxaloacetate <=> Citrate. Citrate + CoA <=> Acetyl-CoA + H2O + Oxaloacetate (R00351, EC 2.3.3.1, 2.3.3.5). Catalysed by citrate synthase: JWS13_17035, JWS13_17055, JWS13_26935.
2. Citrate => Isocitrate. Citrate <=> cis-Aconitate + H2O (R01325, EC 4.2.1.3). Catalysed by aconitate hydratase: JWS13_00645, acnA (JWS13_06475), JWS13_33330. Then: Isocitrate <=> cis-Aconitate + H2O (R01900, EC 4.2.1.3). Catalysed by aconitate hydratase: JWS13_00645, acnA, JWS13_33330. Alternatively: Citrate <=> Isocitrate (R01324, EC 4.2.1.3). Catalysed by aconitate hydratase: JWS13_00645, acnA, JWS13_33330.
3. Isocitrate => 2-Oxoglutarate. Isocitrate + NADP+ <=> Oxalosuccinate + NADPH + H+ (R01899, EC 1.1.1.42). Catalysed by isocitrate dehydrogenase: JWS13_09970, JWS13_18660. Then: Oxalosuccinate <=> 2-Oxoglutarate + CO2 (R00268, EC 1.1.1.42). Catalysed by isocitrate dehydrogenase: JWS13_09970, JWS13_18660. Alternatively: Isocitrate + NADP+ <=> 2-Oxoglutarate + CO2 + NADPH + H+ (R00267, EC 1.1.1.42). Catalysed by isocitrate dehydrogenase: JWS13_09970, JWS13_18660.
4. 2-Oxoglutarate + Enzyme N6-(lipoyl)lysine => [Dihydrolipoyllysine-residue succinyltransferase] S-succinyldihydrolipoyllysine. 2-Oxoglutarate + Thiamin diphosphate <=> 3-Carboxy-1-hydroxypropyl-ThPP + CO2 (R00621, EC 1.2.4.2). Catalysed by multifunctional 2-oxoglutarate metabolism enzyme: JWS13_11140. Then: 3-Carboxy-1-hydroxypropyl-ThPP + Enzyme N6-(lipoyl)lysine <=> [Dihydrolipoyllysine-residue succinyltransferase] S-succinyldihydrolipoyllysine + Thiamin diphosphate (R03316, EC 1.2.4.2). Catalysed by multifunctional 2-oxoglutarate metabolism enzyme: JWS13_11140. Alternatively: 2-Oxoglutarate + Enzyme N6-(lipoyl)lysine <=> [Dihydrolipoyllysine-residue succinyltransferase] S-succinyldihydrolipoyllysine + CO2 (R01700, EC 1.2.4.2). Catalysed by multifunctional 2-oxoglutarate metabolism enzyme: JWS13_11140.
5. [Dihydrolipoyllysine-residue succinyltransferase] S-succinyldihydrolipoyllysine => Succinyl-CoA + Enzyme N6-(dihydrolipoyl)lysine. Succinyl-CoA + Enzyme N6-(dihydrolipoyl)lysine <=> CoA + [Dihydrolipoyllysine-residue succinyltransferase] S-succinyldihydrolipoyllysine (R02570, EC 2.3.1.61). Catalysed by 2-oxoglutarate dehydrogenase E2 component (dihydrolipoamide succinyltransferase): JWS13_01325, JWS13_43190; multifunctional 2-oxoglutarate metabolism enzyme: JWS13_11140.
6. Enzyme N6-(dihydrolipoyl)lysine => Enzyme N6-(lipoyl)lysine. Enzyme N6-(dihydrolipoyl)lysine + NAD+ <=> Enzyme N6-(lipoyl)lysine + NADH + H+ (R07618, EC 1.8.1.4). Catalysed by dihydrolipoyl dehydrogenase: lpdA (JWS13_15655), lpdA (JWS13_18870), lpdA (JWS13_27000), lpdA (JWS13_27940), lpdA (JWS13_29285), lpdA (JWS13_34675).
* Alternative to steps 4-5: 2-Oxoglutarate <=> Succinyl-CoA. 2 Reduced ferredoxin + Succinyl-CoA + CO2 + 2 H+ <=> 2 Oxidized ferredoxin + 2-Oxoglutarate + CoA (R01197, EC 1.2.7.11, 1.2.7.3). Catalysed by 2-oxoglutarate/2-oxoacid ferredoxin oxidoreductase subunit alpha: JWS13_33405; 2-oxoglutarate/2-oxoacid ferredoxin oxidoreductase subunit beta: JWS13_33410.
7. Succinyl-CoA <=> Succinate. ATP + Succinate + CoA <=> ADP + Orthophosphate + Succinyl-CoA (R00405, EC 6.2.1.5). Catalysed by succinyl-CoA synthetase alpha subunit: sucD (JWS13_13710); succinyl-CoA synthetase beta subunit: sucC (JWS13_13715). Alternatively: Succinyl-CoA + Acetate <=> Acetyl-CoA + Succinate (R10343, EC 2.8.3.18). Catalysed by succinyl-CoA:acetate CoA-transferase: JWS13_29975.
8. Succinate <=> Fumarate. Quinone + Succinate <=> Hydroquinone + Fumarate (R02164, EC 1.3.5.1). Catalysed by succinate dehydrogenase flavoprotein subunit: JWS13_09930, JWS13_40970; succinate dehydrogenase iron-sulfur subunit: JWS13_00640, JWS13_09935, JWS13_40975; succinate dehydrogenase cytochrome b subunit: sdhC (JWS13_09920); succinate dehydrogenase membrane anchor subunit: JWS13_09925.
9. Fumarate <=> (S)-Malate. (S)-Malate <=> Fumarate + H2O (R01082, EC 4.2.1.2). Catalysed by fumarate hydratase, class I: JWS13_11690; fumarate hydratase, class II: JWS13_11855.
10. (S)-Malate => Oxaloacetate. (S)-Malate + NAD+ <=> Oxaloacetate + NADH + H+ (R00342, EC 1.1.1.37). Catalysed by malate dehydrogenase: JWS13_09940, JWS13_19655. Alternatively: (S)-Malate + Quinone <=> Oxaloacetate + Hydroquinone (R00361, EC 1.1.5.4). Catalysed by malate dehydrogenase (quinone): mqo (JWS13_08240).

[Reaction sequence 4 (genes listed for only part of it)]
1. Oxaloacetate + Propanoyl-CoA <=> 2-Methylcitrate. 2-Methylcitrate + CoA <=> Propanoyl-CoA + Oxaloacetate + H2O (R00931, EC 2.3.3.5). Catalysed by 2-methylcitrate synthase: JWS13_26935.
2. 2-Methylcitrate => 2-Methyl-trans-aconitate. Reaction R11263. No gene is listed for this step.
3. 2-Methyl-trans-aconitate <=> (Z)-But-2-ene-1,2,3-tricarboxylate (R11264, EC 5.3.3.-). Catalysed by 2-methylaconitate isomerase: JWS13_30195.
* Alternative to steps 2-3: 2-Methylcitrate => (Z)-But-2-ene-1,2,3-tricarboxylate. 2-Methylcitrate <=> (Z)-But-2-ene-1,2,3-tricarboxylate + H2O (R04424, EC 4.2.1.79). Catalysed by 2-methylcitrate dehydratase: JWS13_26925.
4. (Z)-But-2-ene-1,2,3-tricarboxylate <=> (2S,3R)-3-Hydroxybutane-1,2,3-tricarboxylate. (2S,3R)-3-Hydroxybutane-1,2,3-tricarboxylate <=> (Z)-But-2-ene-1,2,3-tricarboxylate + H2O (R04425, EC 4.2.1.99). Catalysed by aconitate hydratase A / 2-methylisocitrate dehydratase: JWS13_00645, acnA, JWS13_33330.
5. (2S,3R)-3-Hydroxybutane-1,2,3-tricarboxylate <=> Succinate. (2S,3R)-3-Hydroxybutane-1,2,3-tricarboxylate <=> Pyruvate + Succinate (R00409, EC 4.1.3.30). Catalysed by isocitrate/methylisocitrate lyase: aceA (JWS13_34765); methylisocitrate lyase: prpB (JWS13_26930).
6. Succinate <=> Fumarate. Reaction R02164 (JWS13_09930, JWS13_40970, JWS13_00640, JWS13_09935, JWS13_40975, sdhC, JWS13_09925), as in step 8 of reaction sequence 3.
7. Fumarate <=> (S)-Malate. Reaction R01082 (JWS13_11690, JWS13_11855), as in step 9 of reaction sequence 3.
8. (S)-Malate => Oxaloacetate. Reaction R00342 (JWS13_09940, JWS13_19655), as in step 10 of reaction sequence 3. Alternatively: Reaction R00361 (mqo), as in step 10 of reaction sequence 3.

[Reaction sequence 5]
1. D-Ribulose 5-phosphate + Formaldehyde <=> D-arabino-Hex-3-ulose 6-phosphate (R05338, EC 4.1.2.43). Catalysed by 3-hexulose-6-phosphate synthase: JWS13_28030.
2. D-arabino-Hex-3-ulose 6-phosphate <=> D-Fructose 6-phosphate (R05339, EC 5.3.1.27). Catalysed by 6-phospho-3-hexuloisomerase: JWS13_28025.
3. D-Fructose 6-phosphate => D-Fructose 1,6-bisphosphate. Reaction R00756 (JWS13_08785), as in step 3 of reaction sequence 2.
4. D-Fructose 1,6-bisphosphate <=> D-Glyceraldehyde 3-phosphate. Reaction R01068 (fbaA), as in step 4 of reaction sequence 2.

[Reaction sequence 6]
1. Acetyl-CoA + Oxaloacetate <=> Citrate. Reaction R00351 (JWS13_17035, JWS13_17055, JWS13_26935), as in step 1 of reaction sequence 3.
2. Citrate => cis-Aconitate. Reaction R01325 (JWS13_00645, acnA, JWS13_33330), as in step 2 of reaction sequence 3.
3. cis-Aconitate => Isocitrate. Reaction R01900 (JWS13_00645, acnA, JWS13_33330), as in step 2 of reaction sequence 3.
4. Isocitrate => Glyoxylate. Isocitrate <=> Succinate + Glyoxylate (R00479, EC 4.1.3.1). Catalysed by isocitrate/methylisocitrate lyase: aceA.
5. Acetyl-CoA + Glyoxylate <=> (S)-Malate. (S)-Malate + CoA <=> Acetyl-CoA + H2O + Glyoxylate (R00472, EC 2.3.3.9). Catalysed by malate synthase: JWS13_32120, JWS13_41730.
6. (S)-Malate <=> Oxaloacetate. Reaction R00342 (JWS13_09940, JWS13_19655), as in step 10 of reaction sequence 3.

[Reaction sequence 7]
1. beta-D-Glucose 6-phosphate => D-Glucono-1,5-lactone 6-phosphate. Reaction R02736 (JWS13_06590, JWS13_13410, JWS13_28035, zwf), as in step 1 of reaction sequence 1.
2. D-Glucono-1,5-lactone 6-phosphate => 6-Phospho-D-gluconate. Reaction R02035 (pgl), as in step 2 of reaction sequence 1.
3. 6-Phospho-D-gluconate => 2-Dehydro-3-deoxy-6-phospho-D-gluconate. 6-Phospho-D-gluconate <=> 2-Dehydro-3-deoxy-6-phospho-D-gluconate + H2O (R02036, EC 4.2.1.12). Catalysed by phosphogluconate dehydratase: JWS13_33510.
4. 2-Dehydro-3-deoxy-6-phospho-D-gluconate <=> D-Glyceraldehyde 3-phosphate + Pyruvate (R05605, EC 4.1.2.14). Catalysed by 2-dehydro-3-deoxyphosphogluconate aldolase / (4S)-4-hydroxy-2-oxoglutarate aldolase: JWS13_31610, JWS13_32940, eda (JWS13_33515).

[Reaction sequence 8]
1. Glycine + Lipoylprotein <=> [Protein]-S8-aminomethyldihydrolipoyllysine + CO2 (R03425, EC 1.4.4.2). Catalysed by glycine cleavage system P protein (glycine dehydrogenase): gcvP (JWS13_29275), gcvP (JWS13_41715).
2. [Protein]-S8-aminomethyldihydrolipoyllysine + Tetrahydrofolate <=> Dihydrolipoylprotein + 5,10-Methylenetetrahydrofolate + Ammonia (R04125, EC 2.1.2.10). Catalysed by glycine cleavage system T protein (aminomethyltransferase): gcvT (JWS13_29270), gcvT (JWS13_40470).
3. Dihydrolipoylprotein => Lipoylprotein. Dihydrolipoylprotein + NAD+ <=> Lipoylprotein + NADH + H+ (R03815, EC 1.8.1.4). Catalysed by dihydrolipoyl dehydrogenase: lpdA.
4. From the substrate of step 2: Glycine + Tetrahydrofolate => Ammonia + 5,10-Methylenetetrahydrofolate. Glycine + Tetrahydrofolate + NAD+ <=> 5,10-Methylenetetrahydrofolate + Ammonia + CO2 + NADH + H+ (R01221, EC 1.4.1.27). Catalysed by glycine cleavage system P protein (glycine dehydrogenase): gcvP; dihydrolipoyl dehydrogenase: lpdA; glycine cleavage system T protein (aminomethyltransferase): gcvT; glycine cleavage system H protein: gcvH (JWS13_29265), JWS13_36480, gcvH (JWS13_41690).

[Reaction sequence 9]
1. 3-Phospho-D-glycerate => 3-Phosphonooxypyruvate. 3-Phospho-D-glycerate + NAD+ <=> 3-Phosphonooxypyruvate + NADH + H+ (R01513, EC 1.1.1.95). Catalysed by D-3-phosphoglycerate dehydrogenase / 2-oxoglutarate reductase: JWS13_01010, JWS13_08735, JWS13_15255.
2. 3-Phosphonooxypyruvate => O-Phospho-L-serine. O-Phospho-L-serine + 2-Oxoglutarate <=> 3-Phosphonooxypyruvate + L-Glutamate (R04173, EC 2.6.1.52). Catalysed by phosphoserine aminotransferase: JWS13_17060.
3. O-Phospho-L-serine => L-Serine. O-Phospho-L-serine + H2O <=> L-Serine + Orthophosphate (R00582, EC 3.1.3.3). Catalysed by phosphoserine phosphatase: serB (JWS13_08945), JWS13_28405.

[Reaction sequence 10]
1. Propanoyl-CoA => (S)-Methylmalonyl-CoA. ATP + Propanoyl-CoA + HCO3- <=> ADP + Orthophosphate + (S)-Methylmalonyl-CoA (R01859, EC 6.4.1.3). Catalysed by acetyl-CoA/propionyl-CoA/long-chain acyl-CoA carboxylase, biotin carboxylase, biotin carboxyl carrier protein: JWS13_09735, JWS13_15020, JWS13_24705; acetyl-CoA/propionyl-CoA carboxylase carboxyl transferase subunit: JWS13_40195; propionyl-CoA/long-chain acyl-CoA carboxylase carboxyl transferase subunit: JWS13_09685, JWS13_24695; acyl-CoA carboxylase epsilon subunit: JWS13_09690.
2. (S)-Methylmalonyl-CoA => (R)-Methylmalonyl-CoA. (R)-Methylmalonyl-CoA <=> (S)-Methylmalonyl-CoA (R02765, EC 5.1.99.1). Catalysed by methylmalonyl-CoA/ethylmalonyl-CoA epimerase: mce (JWS13_38675).
3. (R)-Methylmalonyl-CoA <=> Succinyl-CoA (R00833, EC 5.4.99.2). Catalysed by methylmalonyl-CoA mutase: scpA (JWS13_06365), JWS13_06370; methylmalonyl-CoA mutase, C-terminal domain: JWS13_27440.

[Reaction sequence 11]
1. Acetyl-CoA <=> Acetyl phosphate. Acetyl-CoA + Orthophosphate <=> CoA + Acetyl phosphate (R00230, EC 2.3.1.8). Catalysed by phosphate acetyltransferase: pta (JWS13_34405).
2. Acetyl phosphate <=> Acetate. ATP + Acetate <=> ADP + Acetyl phosphate (R00315, EC 2.7.2.1). Catalysed by acetate kinase: JWS13_34410.

[Reaction sequence 12 (genes listed for only part of it)]
1. Acetyl-CoA <=> Pyruvate. 2 Reduced ferredoxin + Acetyl-CoA + CO2 + 2 H+ <=> 2 Oxidized ferredoxin + Pyruvate + CoA (R01196, EC 1.2.7.11). Catalysed by 2-oxoglutarate/2-oxoacid ferredoxin oxidoreductase subunit alpha: JWS13_33405; 2-oxoglutarate/2-oxoacid ferredoxin oxidoreductase subunit beta: JWS13_33410.
2. Pyruvate => Phosphoenolpyruvate. ATP + Pyruvate + H2O <=> AMP + Phosphoenolpyruvate + Orthophosphate (R00199, EC 2.7.9.2). Catalysed by pyruvate, water dikinase: ppsA (JWS13_18045). Alternatively: ATP + Pyruvate + Orthophosphate <=> AMP + Phosphoenolpyruvate + Diphosphate (R00206, EC 2.7.9.1). Catalysed by pyruvate, orthophosphate dikinase: JWS13_19670, JWS13_24095, JWS13_27285, JWS13_27655.
3. Phosphoenolpyruvate => Oxaloacetate. Orthophosphate + Oxaloacetate <=> H2O + Phosphoenolpyruvate + CO2 (R00345, EC 4.1.1.31). Catalysed by phosphoenolpyruvate carboxylase: ppc (JWS13_00925), ppc (JWS13_06605).
* Alternative to steps 2-3: Pyruvate => Oxaloacetate. ATP + Pyruvate + HCO3- <=> ADP + Orthophosphate + Oxaloacetate (R00344, EC 6.4.1.1). Catalysed by pyruvate carboxylase: JWS13_08595.
4. Oxaloacetate <=> (S)-Malate. Reaction R00342 (JWS13_09940, JWS13_19655), as in step 10 of reaction sequence 3.
5. (S)-Malate <=> Fumarate. Reaction R01082 (JWS13_11690, JWS13_11855), as in step 9 of reaction sequence 3.
6. Fumarate <=> Succinate. Reaction R02164 (JWS13_09930, JWS13_40970, JWS13_00640, JWS13_09935, JWS13_40975, sdhC, JWS13_09925), as in step 8 of reaction sequence 3.
7. Succinate <=> Succinyl-CoA. Reaction R00405 (sucD, sucC), as in step 7 of reaction sequence 3.
8. Succinyl-CoA <=> 2-Oxoglutarate. Reaction R01197 (JWS13_33405, JWS13_33410), as in the alternative to steps 4-5 of reaction sequence 3.
9. 2-Oxoglutarate <=> Isocitrate. Reaction R00267 (JWS13_09970, JWS13_18660), as in step 3 of reaction sequence 3.
10. Isocitrate => cis-Aconitate. Reaction R01900 (JWS13_00645, acnA, JWS13_33330), as in step 2 of reaction sequence 3.
11. cis-Aconitate => Citrate. Reaction R01325 (JWS13_00645, acnA, JWS13_33330), as in step 2 of reaction sequence 3.
12. Citrate => (3S)-Citryl-CoA. Reaction R01322. No gene is listed for this step.
13. (3S)-Citryl-CoA => Oxaloacetate + Acetyl-CoA. Reaction R00354. No gene is listed for this step.

[Reaction sequence 13 (genes listed for only part of it)]
1. CO2 + D-Ribulose 1,5-bisphosphate => 3-Phospho-D-glycerate. Reaction R00024. No gene is listed for this step.
2. 3-Phospho-D-glycerate <=> 3-Phospho-D-glyceroyl phosphate. Reaction R01512 (JWS13_06620), as in step 7 of reaction sequence 2.
3. 3-Phospho-D-glyceroyl phosphate <=> D-Glyceraldehyde 3-phosphate. Reaction R01061 (gap, JWS13_26545), as in step 6 of reaction sequence 2.
4. D-Glyceraldehyde 3-phosphate <=> Glycerone phosphate. Reaction R01015 (JWS13_06615), as in step 5 of reaction sequence 2.
5. D-Glyceraldehyde 3-phosphate + Glycerone phosphate <=> D-Fructose 1,6-bisphosphate. Reaction R01068 (fbaA), as in step 4 of reaction sequence 2.
6. D-Fructose 1,6-bisphosphate => D-Fructose 6-phosphate. D-Fructose 1,6-bisphosphate + H2O <=> D-Fructose 6-phosphate + Orthophosphate (R00762, EC 3.1.3.11). Catalysed by fructose-1,6-bisphosphatase II: glpX (JWS13_11850), glpX (JWS13_28340).
7. D-Fructose 6-phosphate + D-Glyceraldehyde 3-phosphate <=> D-Erythrose 4-phosphate + D-Xylulose 5-phosphate. Reaction R01067 (JWS13_06580, JWS13_28320), as in step 8 of reaction sequence 1.
8. D-Erythrose 4-phosphate + Glycerone phosphate => Sedoheptulose 1,7-bisphosphate. Sedoheptulose 1,7-bisphosphate <=> Glycerone phosphate + D-Erythrose 4-phosphate (R01829, EC 4.1.2.13). Catalysed by fructose-bisphosphate aldolase, class II: fbaA.
9. From the product of step 7: D-Erythrose 4-phosphate + D-Fructose 6-phosphate <=> Sedoheptulose 7-phosphate + D-Glyceraldehyde 3-phosphate. Reaction R08575 (tal), as in step 7 of reaction sequence 1.
10. From the product of step 8: Sedoheptulose 1,7-bisphosphate => Sedoheptulose 7-phosphate. Reaction R01845. No gene is listed for this step.
11. Sedoheptulose 7-phosphate + D-Glyceraldehyde 3-phosphate <=> D-Ribose 5-phosphate + D-Xylulose 5-phosphate. Reaction R01641 (JWS13_06580, JWS13_28320), as in step 6 of reaction sequence 1.
12. D-Ribose 5-phosphate <=> D-Ribulose 5-phosphate. Reaction R01056 (JWS13_39355), as in step 5 of reaction sequence 1.
13. From the product of step 11: D-Xylulose 5-phosphate <=> D-Ribulose 5-phosphate. Reaction R01529 (rpe), as in step 4 of reaction sequence 1.
14. D-Ribulose 5-phosphate => D-Ribulose 1,5-bisphosphate. Reaction R01523. No gene is listed for this step.

[Further reactions]
* Acetyl-CoA => Malonyl-CoA. ATP + Acetyl-CoA + HCO3- <=> ADP + Orthophosphate + Malonyl-CoA (R00742, EC 6.4.1.2). Catalysed by acetyl-CoA carboxylase, biotin carboxylase subunit: JWS13_24190, JWS13_27665, JWS13_31730; acetyl-CoA carboxylase biotin carboxyl carrier protein: JWS13_09440, JWS13_27660, JWS13_31735; acetyl-CoA/propionyl-CoA/long-chain acyl-CoA carboxylase, biotin carboxylase, biotin carboxyl carrier protein: JWS13_09735, JWS13_15020, JWS13_24705; acetyl-CoA/propionyl-CoA carboxylase carboxyl transferase subunit: JWS13_40195.
* 3-Hydroxypropionyl-CoA => Propenoyl-CoA. 3-Hydroxypropionyl-CoA <=> Propenoyl-CoA + H2O (R03045, EC 4.2.1.17). Catalysed by 3-hydroxyacyl-CoA dehydrogenase / enoyl-CoA hydratase / 3-hydroxybutyryl-CoA epimerase: JWS13_22035.
* 2-Methylfumaryl-CoA <=> 3-Methylfumaryl-CoA (R09283, EC 5.4.1.3). Catalysed by 2-methylfumaryl-CoA isomerase: JWS13_29700.
* Crotonoyl-CoA <=> (S)-3-Hydroxybutanoyl-CoA. (S)-3-Hydroxybutanoyl-CoA <=> Crotonoyl-CoA + H2O (R03026, EC 4.2.1.150, 4.2.1.17). Catalysed by short-chain-enoyl-CoA hydratase: JWS13_32610; 3-hydroxyacyl-CoA dehydrogenase / enoyl-CoA hydratase / 3-hydroxybutyryl-CoA epimerase: JWS13_22035.
* (S)-3-Hydroxybutanoyl-CoA <=> Acetoacetyl-CoA. (S)-3-Hydroxybutanoyl-CoA + NAD+ <=> Acetoacetyl-CoA + NADH + H+ (R01975, EC 1.1.1.35). Catalysed by 3-hydroxyacyl-CoA dehydrogenase / enoyl-CoA hydratase / 3-hydroxybutyryl-CoA epimerase: JWS13_22035; 3-hydroxyacyl-CoA dehydrogenase: JWS13_05005, JWS13_29540, JWS13_43280.
* Acetoacetyl-CoA <=> Acetyl-CoA. 2 Acetyl-CoA <=> CoA + Acetoacetyl-CoA (R00238, EC 2.3.1.16, 2.3.1.9). Catalysed by acetyl-CoA C-acetyltransferase: JWS13_04060, JWS13_05030, JWS13_05445, JWS13_11975, JWS13_12100, JWS13_12665, JWS13_13195, JWS13_15145, JWS13_15765, JWS13_16090, JWS13_18560, JWS13_18585, JWS13_18790, JWS13_19210, JWS13_22040, JWS13_23635, JWS13_26375, JWS13_26850, JWS13_27230, JWS13_28950, JWS13_28960, JWS13_31150, JWS13_31160, JWS13_31455, JWS13_32380, JWS13_35030, JWS13_36240, JWS13_37875, JWS13_38680, JWS13_39555, JWS13_43270, JWS13_45070.
* (2S)-Ethylmalonyl-CoA <=> (2R)-Ethylmalonyl-CoA (R09979, EC 5.1.99.1). Catalysed by methylmalonyl-CoA/ethylmalonyl-CoA epimerase: mce.
* Hydrogen peroxide => Oxygen. 2 Hydrogen peroxide <=> Oxygen + 2 H2O (R00009, EC 1.11.1.6). Catalysed by catalase: JWS13_11495, JWS13_21610, JWS13_23985, JWS13_25455, JWS13_29680.
* Glycine => L-Serine. 5,10-Methylenetetrahydrofolate + Glycine + H2O <=> Tetrahydrofolate + L-Serine (R00945, EC 2.1.2.1). Catalysed by glycine hydroxymethyltransferase: JWS13_11880, JWS13_29260, JWS13_36520.
* (S)-Malate <=> Pyruvate. (S)-Malate + NAD+ <=> Pyruvate + CO2 + NADH + H+ (R00214, EC 1.1.1.38). Catalysed by malate dehydrogenase (oxaloacetate-decarboxylating): JWS13_11190, JWS13_18665, JWS13_32090, JWS13_36805.
* 5,10-Methylenetetrahydromethanopterin => 5-Methyl-5,6,7,8-tetrahydromethanopterin. 5,10-Methylenetetrahydromethanopterin + Reduced coenzyme F420 <=> 5-Methyl-5,6,7,8-tetrahydromethanopterin + Coenzyme F420 (R04464, EC 1.5.98.2). Catalysed by 5,10-methylenetetrahydromethanopterin reductase: JWS13_43360.
* Acetate => Acetyl-CoA. ATP + Acetate + CoA <=> AMP + Diphosphate + Acetyl-CoA (R00235, EC 6.2.1.1). Catalysed by acetyl-CoA synthetase: JWS13_08290, acs (JWS13_21490), JWS13_26180, JWS13_28775, JWS13_30645, JWS13_36610, JWS13_37895.
* 10-Formyltetrahydrofolate => 5,10-Methenyltetrahydrofolate. 5,10-Methenyltetrahydrofolate + H2O <=> 10-Formyltetrahydrofolate + H+ (R01655, EC 3.5.4.9). Catalysed by methylenetetrahydrofolate dehydrogenase (NADP+) / methenyltetrahydrofolate cyclohydrolase: JWS13_05640, JWS13_09990, JWS13_12690, JWS13_36535; methenyltetrahydrofolate cyclohydrolase: JWS13_36540.
* 5,10-Methenyltetrahydrofolate => 5,10-Methylenetetrahydrofolate. 5,10-Methylenetetrahydrofolate + NADP+ <=> 5,10-Methenyltetrahydrofolate + NADPH (R01220, EC 1.5.1.5). Catalysed by methylenetetrahydrofolate dehydrogenase (NADP+) / methenyltetrahydrofolate cyclohydrolase: JWS13_05640, JWS13_09990, JWS13_12690, JWS13_36535.
* 5,10-Methylenetetrahydrofolate => 5-Methyltetrahydrofolate. 5-Methyltetrahydrofolate + NAD+ <=> 5,10-Methylenetetrahydrofolate + NADH + H+ (R07168, EC 1.5.1.54). Catalysed by methylenetetrahydrofolate reductase (NADH): JWS13_40685.
* Propanoyl-CoA => Propenoyl-CoA. Propanoyl-CoA + Oxygen <=> Propenoyl-CoA + Hydrogen peroxide (R12356, EC 1.3.3.6). Catalysed by acyl-CoA oxidase: JWS13_35390.
* 3-Oxopropanoate => Acetyl-CoA. 3-Oxopropanoate + CoA + NAD+ <=> Acetyl-CoA + CO2 + NADH + H+ (R00705, EC 1.2.1.18, 1.2.1.27). Catalysed by malonate-semialdehyde dehydrogenase (acetylating) / methylmalonate-semialdehyde dehydrogenase: JWS13_15405, JWS13_20395, JWS13_20795, JWS13_30420, JWS13_38270, JWS13_39450.
* 3-Oxopropanoate => Acetyl-CoA. 3-Oxopropanoate + CoA + NADP+ <=> Acetyl-CoA + CO2 + NADPH + H+ (R00706, EC 1.2.1.18). Catalysed by malonate-semialdehyde dehydrogenase (acetylating) / methylmalonate-semialdehyde dehydrogenase: JWS13_15405, JWS13_20395, JWS13_20795, JWS13_30420, JWS13_38270, JWS13_39450.
* 2-Dehydro-3-deoxy-D-gluconate => 2-Dehydro-3-deoxy-6-phospho-D-gluconate. ATP + 2-Dehydro-3-deoxy-D-gluconate <=> ADP + 2-Dehydro-3-deoxy-6-phospho-D-gluconate (R01541, EC 2.7.1.45). Catalysed by 2-dehydro-3-deoxygluconokinase: JWS13_31615, JWS13_32955.
* L-Serine => O-Acetyl-L-serine. L-Serine + Acetyl-CoA <=> O-Acetyl-L-serine + CoA (R00586, EC 2.3.1.30). Catalysed by serine O-acetyltransferase: JWS13_14395.
* D-Ribose 5-phosphate <=> 5-Phospho-alpha-D-ribose 1-diphosphate. ATP + D-Ribose 5-phosphate <=> AMP + 5-Phospho-alpha-D-ribose 1-diphosphate (R01049, EC 2.7.6.1). Catalysed by ribose-phosphate pyrophosphokinase: JWS13_13010, JWS13_28410.
* 2-Oxoglutarate <=> L-Glutamate. L-Glutamate + NADP+ + H2O <=> 2-Oxoglutarate + Ammonia + NADPH + H+ (R00248, EC 1.4.1.3). Catalysed by glutamate dehydrogenase (NAD(P)+): JWS13_15530, JWS13_42510.
* Pyruvate => Acetyl-CoA. Pyruvate + CoA + NAD+ <=> Acetyl-CoA + CO2 + NADH + H+ (R00209, EC 1.2.1.104). Catalysed by pyruvate dehydrogenase E1 component: JWS13_01330, JWS13_28010, aceE (JWS13_32110), aceE (JWS13_40220), JWS13_43185; dihydrolipoyl dehydrogenase: lpdA; pyruvate dehydrogenase E2 component (dihydrolipoyllysine-residue acetyltransferase): JWS13_15650, sucB (JWS13_40455).
* Butanoyl-CoA => Crotonoyl-CoA. Butanoyl-CoA + FAD <=> FADH2 + Crotonoyl-CoA (R01175, EC 1.3.3.6). Catalysed by acyl-CoA oxidase: JWS13_35390.
* (S)-3-Hydroxybutanoyl-CoA <=> Acetoacetyl-CoA. (S)-3-Hydroxybutanoyl-CoA + NADP+ <=> Acetoacetyl-CoA + NADPH + H+ (R01976, EC 1.1.1.157). Catalysed by 3-hydroxybutyryl-CoA dehydrogenase: JWS13_00990, JWS13_16535, JWS13_29805, JWS13_32625, JWS13_32630, JWS13_32660, JWS13_34355, JWS13_34770.
* 2-Oxoglutarate => Succinyl-CoA. 2-Oxoglutarate + CoA + NAD+ <=> Succinyl-CoA + CO2 + NADH + H+ (R08549, EC 1.2.1.105). Catalysed by dihydrolipoyl dehydrogenase: lpdA; 2-oxoglutarate dehydrogenase E2 component (dihydrolipoamide succinyltransferase): JWS13_01325, JWS13_43190; multifunctional 2-oxoglutarate metabolism enzyme: JWS13_11140.
* alpha-D-Glucose 6-phosphate <=> beta-D-Fructose 6-phosphate (R02740, EC 5.3.1.9). Catalysed by glucose-6-phosphate isomerase: pgi.
* L-Serine => Ammonia + Pyruvate. L-Serine <=> Pyruvate + Ammonia (R00220, EC 4.3.1.17, 4.3.1.19). Catalysed by L-serine dehydratase: JWS13_29255, JWS13_36475; threonine dehydratase: JWS13_11950, ilvA (JWS13_30355), JWS13_35875, ilvA (JWS13_40885).
* Dimethylamine => Methylamine. Dimethylamine + H2O + Electron-transferring flavoprotein <=> Methylamine + Formaldehyde + Reduced electron-transferring flavoprotein (R01588, EC 1.5.8.1). Catalysed by dimethylamine/trimethylamine dehydrogenase: JWS13_36935.
* Trimethylamine => Dimethylamine. Trimethylamine + H2O + Electron-transferring flavoprotein <=> Dimethylamine + Formaldehyde + Reduced electron-transferring flavoprotein (R02511, EC 1.5.8.2). Catalysed by dimethylamine/trimethylamine dehydrogenase: JWS13_36935.
* D-Gluconic acid => 6-Phospho-D-gluconate. ATP + D-Gluconic acid <=> ADP + 6-Phospho-D-gluconate (R01737, EC 2.7.1.12). Catalysed by gluconokinase: JWS13_33540.
* Formaldehyde => Formate. 2 Formaldehyde + H2O <=> Formate + Methanol (R00614, EC 1.2.98.1). Catalysed by formaldehyde dismutase / methanol dehydrogenase: mdo (JWS13_10915).
* Formaldehyde => Formate. S-(Hydroxymethyl)glutathione + NAD+ <=> S-Formylglutathione + NADH + H+ (R06983, EC 1.1.1.284). Catalysed by S-(hydroxymethyl)glutathione dehydrogenase / alcohol dehydrogenase: JWS13_26690, JWS13_40180.
* Formamide => Formate + Ammonia. Formamide + H2O <=> Formate + Ammonia (R00524, EC 3.5.1.49). Catalysed by formamidase: JWS13_34755.

Name of this pathway: Carbon metabolism - Rhodococcus pseudokoreensis
KEGG pathway rpsk01200
Class: Pathway map

[Modules complete in this genome]
* Serine biosynthesis, glycerate-3P => serine (M00020)
* Cysteine biosynthesis, serine => cysteine (M00021)
* Formaldehyde assimilation, ribulose monophosphate pathway (M00345)
* Citrate cycle, first carbon oxidation, oxaloacetate => 2-oxoglutarate (M00010)
* Citrate cycle, second carbon oxidation, 2-oxoglutarate => oxaloacetate (M00011)
* Glyoxylate cycle (M00012)
* Glycolysis, core module involving three-carbon compounds (M00002)
* Pentose phosphate pathway (Pentose phosphate cycle) (M00004)
* PRPP biosynthesis, ribose-5P => PRPP (M00005)
* Pentose phosphate pathway, oxidative phase, glucose-6P => ribulose-5P (M00006)
* Glycolysis (Embden-Meyerhof pathway), glucose => pyruvate (M00001)
* Pentose phosphate pathway, non-oxidative phase, fructose-6P => ribose-5P (M00007)
* Entner-Doudoroff pathway, glucose-6P => glyceraldehyde-3P + pyruvate (M00008)
* Citrate cycle (TCA cycle, Krebs cycle) (M00009)
* Propanoyl-CoA metabolism, propanoyl-CoA => succinyl-CoA (M00741)
* Glycine cleavage system (M00621)
* Phosphate acetyltransferase-acetate kinase pathway, acetyl-CoA => acetate (M00579)
* CAM (Crassulacean acid metabolism), dark (M00168)
* Pyruvate oxidation, pyruvate => acetyl-CoA (M00307)
* Methylcitrate cycle (M00982)
